AGORA2 Klebsiella pneumoniae VAKPC270: genome-scale metabolic model of Klebsiella pneumoniae VAKPC270 (version 2.01)
AGORA2 reconstructs the metabolism of human-associated microbes: drafts from KBase/ModelSEED refined with the DEMETER pipeline (Heinken et al. 2023, PMID 36658342).

The model has 2612 reactions, 2358 metabolites and 1730 genes. Metabolites by compartment: cytoplasm 1886, extracellular 236, periplasm 236.
Reactions are grouped by the subsystem they have in other AGORA2 strains.

Subsystems (reactions, genes):
- Transport, periplasmatic: 492, 0
- Exchange/demand reaction: 254, 115
- Glycerophospholipid metabolism: 211, 92
- Fatty acid synthesis: 137, 24
- Nucleotide interconversion: 84, 71
- Xenobiotics metabolism: 68, 60
- Arginine and proline metabolism: 48, 101
- Cell wall biosynthesis: 42, 41
- Pyruvate metabolism: 38, 90
- Vitamin B12 metabolism: 38, 36
- Valine, leucine, and isoleucine metabolism: 37, 52
- Glycolysis/gluconeogenesis: 37, 97
- Methionine and cysteine metabolism: 36, 56
- Pentose and glucuronate interconversions: 33, 67
- Respiration: 32, 19
- Lipopolysaccharide biosynthesis: 30, 31
- Phenylalanine metabolism: 29, 57
- Folate metabolism: 29, 42
- Glycine, serine, alanine, and threonine metabolism: 29, 59
- Pentose phosphate pathway: 29, 60
- Fructose and mannose metabolism: 28, 64
- Citric acid cycle: 26, 44
- Flavonoid, isoflavonoid, and polyphenol metabolism: 26, 26
- Starch and sucrose metabolism: 25, 34
- NAD metabolism: 24, 33
- Ubiquinone and other terpenoid-quinone biosynthesis: 23, 17
- Lysine metabolism: 23, 30
- Pyrimidine synthesis: 23, 22
- Tyrosine metabolism: 22, 54
- Fatty acid oxidation: 20, 35
- Benzoate degradation: 19, 27
- Glyoxylate and dicarboxylate metabolism: 19, 48
- Biotin metabolism: 19, 17
- Histidine metabolism: 19, 34
- Terpenoid backbone biosynthesis: 19, 18
- Pyrimidine catabolism: 18, 26
- Miscellaneous: 18, 43
- Aminosugar metabolism: 18, 28
- Peptide metabolism: 18, 9
- Inositol phosphate metabolism: 17, 22
- Tryptophan metabolism: 16, 34
- Vitamin B2 metabolism: 16, 23
- Propanoate metabolism: 15, 44
- Butanoate metabolism: 15, 27
- Vitamin B6 metabolism: 15, 27
- Purine catabolism: 15, 22
- Drug metabolism: 15, 4
- Thiamine metabolism: 15, 23
- Galactose metabolism: 15, 26
- Alanine and aspartate metabolism: 14, 28
- CoA synthesis: 13, 12
- Glutathione metabolism: 13, 28
- Glutamate metabolism: 13, 18
- Purine synthesis: 13, 14
- Sphingolipid metabolism: 12, 13
- Sulfur metabolism: 11, 25
- Fluorobenzoate degradation: 10, 4
- Plant polysaccharide degradation: 10, 9
- N-glycan degradation: 10, 15
- Aminobenzoate degradation: 9, 17
- Heme synthesis: 9, 10
- Ascorbate and aldarate metabolism: 8, 15
- Transport: 8, 0
- Beta-alanine metabolism: 8, 29
- Urea cycle: 8, 18
- Methane metabolism: 7, 11
- Steroid metabolism: 7, 11
- Nucleotide sugar metabolism: 6, 11
- Cholesterol metabolism: 6, 11
- Vitamin A metabolism: 6, 20
- Unassigned: 6, 14
- Others: 5, 11
- O-glycan degradation: 5, 7
- Nitrogen metabolism: 5, 4
- Selenoamino acid metabolism: 5, 9
- Naphthalene degradation: 5, 3
- Nucleotide salvage pathway: 4, 6
- Phenylpropanoid biosynthesis: 4, 2
- Squalene and cholesterol synthesis: 4, 9
- Zeatin biosynthesis: 3, 4
- Tetrahydrobiopterin metabolism: 3, 2
- Bile acid metabolism: 3, 4
- Geraniol degradation: 3, 11
- Fatty acid biosynthesis: 3, 4
- Taurine and hypotaurine metabolism: 3, 7
- ROS detoxification: 3, 6
- Biosynthesis of 12-, 14- and 16-membered macrolides: 2, 1
- Polycyclic aromatic hydrocarbon degradation: 2, 1
- Toluene degradation: 2, 5
- Atrazine degradation: 2, 2
- Oxidative phosphorylation: 2, 5
- Cyanoamino acid metabolism: 2, 5
- Biosynthesis of siderophore group nonribosomal peptides: 2, 5
- Nicotine degradation: 2, 2
- Exchange and demand reactions: 2, 0
- Diterpenoid biosynthesis: 2, 1
- tRNA Charging: 2, 3
- Xylene degradation: 2, 1
- Histone phosphorylation: 2, 5
- Limonene and pinene degradation: 2, 5
- CoA catabolism: 2, 5
- Carbon fixation pathways in prokaryotes: 1, 4
- alpha-Linolenic acid metabolism: 1, 1
- Tropane, piperidine and pyridine alkaloid biosynthesis: 1, 1
- Glycine, serine and threonine metabolism: 1, 1
- Phosphonate and phosphinate metabolism: 1, 1
- Ether lipid metabolism: 1, 1
- Stilbene, coumarine and lignin synthesis: 1, 1
- Transport, extracellular: 1, 0
- C5-branched dibasic acid metabolism: 1, 2
- Heparan sulfate degradation: 1, 2
- Inorganic ion metabolism: 1, 1
- Glycosphingolipid metabolism: 1, 3
- Arachidonic acid metabolism: 1, 3
- Primary amine metabolism: 1, 1
- D-Arginine and D-ornithine metabolism: 1, 2
- Oxalate metabolism: 1, 1
- Aminophosphonate metabolism: 1, 2
- Lipoate metabolism: 1, 3
- Phosphatidylinositol phosphate metabolism: 1, 1
- Carbon fixation in photosynthetic organisms: 1, 1
- Isoquinoline alkaloid biosynthesis: 1, 1
- Bile acid synthesis: 1, 14
- Reactions with no subsystem: 1, 0